A KEGG organism pathway
Organism: Candidatus Nitrososphaera gargensis (Prokaryotes > Archaea > Nitrososphaerota > Nitrososphaera) (part 1 of 4)
Genes are placed on KEGG's reference pathway by orthology. The organism may not use every step.

Reaction sequence 1:
1. Pyruvate <=> (S)-2-Acetolactate. (S)-2-Acetolactate + CO2 <=> 2 Pyruvate (R00226, EC 2.2.1.6). Catalysed by acetolactate synthase I/II/III large subunit: ilvB (Ngar_c22400); acetolactate synthase I/III small subunit: ilvH (Ngar_c22410).
2. (S)-2-Acetolactate <=> 3-Hydroxy-3-methyl-2-oxobutanoic acid (R05071, EC 1.1.1.86). Catalysed by ketol-acid reductoisomerase: ilvC (Ngar_c24950).
3. 3-Hydroxy-3-methyl-2-oxobutanoic acid => (R)-2,3-Dihydroxy-3-methylbutanoate. (R)-2,3-Dihydroxy-3-methylbutanoate + NADP+ <=> 3-Hydroxy-3-methyl-2-oxobutanoic acid + NADPH + H+ (R04440, EC 1.1.1.86). Catalysed by ketol-acid reductoisomerase: ilvC.
  Alternative to steps 2-3: (S)-2-Acetolactate => (R)-2,3-Dihydroxy-3-methylbutanoate. (R)-2,3-Dihydroxy-3-methylbutanoate + NADP+ <=> (S)-2-Acetolactate + NADPH + H+ (R04439, EC 1.1.1.86). Catalysed by ketol-acid reductoisomerase: ilvC.
4. (R)-2,3-Dihydroxy-3-methylbutanoate <=> 3-Methyl-2-oxobutanoic acid. (R)-2,3-Dihydroxy-3-methylbutanoate <=> 3-Methyl-2-oxobutanoic acid + H2O (R04441, EC 4.2.1.9). Catalysed by dihydroxy-acid dehydratase: ilvD (Ngar_c17640).
5. 3-Methyl-2-oxobutanoic acid <=> L-Valine. L-Valine + 2-Oxoglutarate <=> 3-Methyl-2-oxobutanoic acid + L-Glutamate (R01214, EC 2.6.1.42). Catalysed by branched-chain amino acid aminotransferase: ilvE1 (Ngar_c21070), ilvE2 (Ngar_c33860).
6. New starting compound: 2-Oxobutanoate <=> (S)-2-Aceto-2-hydroxybutanoate. Pyruvate + 2-Oxobutanoate <=> (S)-2-Aceto-2-hydroxybutanoate + CO2 (R08648, EC 2.2.1.6). Catalysed by acetolactate synthase I/II/III large subunit: ilvB; acetolactate synthase I/III small subunit: ilvH.
7. (S)-2-Aceto-2-hydroxybutanoate <=> (R)-3-Hydroxy-3-methyl-2-oxopentanoate (R05069, EC 1.1.1.86). Catalysed by ketol-acid reductoisomerase: ilvC.
8. (R)-3-Hydroxy-3-methyl-2-oxopentanoate => (R)-2,3-Dihydroxy-3-methylpentanoate. (R)-2,3-Dihydroxy-3-methylpentanoate + NADP+ <=> (R)-3-Hydroxy-3-methyl-2-oxopentanoate + NADPH + H+ (R05068, EC 1.1.1.86). Catalysed by ketol-acid reductoisomerase: ilvC.
9. (R)-2,3-Dihydroxy-3-methylpentanoate <=> (S)-3-Methyl-2-oxopentanoic acid. (R)-2,3-Dihydroxy-3-methylpentanoate <=> (S)-3-Methyl-2-oxopentanoic acid + H2O (R05070, EC 4.2.1.9). Catalysed by dihydroxy-acid dehydratase: ilvD.
10. (S)-3-Methyl-2-oxopentanoic acid <=> L-Isoleucine. L-Isoleucine + 2-Oxoglutarate <=> (S)-3-Methyl-2-oxopentanoic acid + L-Glutamate (R02199, EC 2.6.1.42). Catalysed by branched-chain amino acid aminotransferase: ilvE1, ilvE2.

Reaction sequence 2:
1. Oxaloacetate <=> Phosphoenolpyruvate. ATP + Oxaloacetate <=> ADP + Phosphoenolpyruvate + CO2 (R00341, EC 4.1.1.49). Catalysed by phosphoenolpyruvate carboxykinase (ATP): pckA (Ngar_c24240).
2. Phosphoenolpyruvate <=> 2-Phospho-D-glycerate. 2-Phospho-D-glycerate <=> Phosphoenolpyruvate + H2O (R00658, EC 4.2.1.11). Catalysed by enolase 1/2/3: eno (Ngar_c11180).
3. 2-Phospho-D-glycerate <=> 3-Phospho-D-glycerate (R01518, EC 5.4.2.11, 5.4.2.12). Catalysed by 2,3-bisphosphoglycerate-dependent phosphoglycerate mutase: gpmB (Ngar_c25610); 2,3-bisphosphoglycerate-independent phosphoglycerate mutase: apgM (Ngar_c15320).
4. 3-Phospho-D-glycerate <=> 3-Phospho-D-glyceroyl phosphate. ATP + 3-Phospho-D-glycerate <=> ADP + 3-Phospho-D-glyceroyl phosphate (R01512, EC 2.7.2.3). Catalysed by phosphoglycerate kinase: pgk (Ngar_c18700).
5. 3-Phospho-D-glyceroyl phosphate <=> D-Glyceraldehyde 3-phosphate. D-Glyceraldehyde 3-phosphate + Orthophosphate + NAD+ <=> 3-Phospho-D-glyceroyl phosphate + NADH + H+ (R01061, EC 1.2.1.59). Catalysed by glyceraldehyde-3-phosphate dehydrogenase (NAD(P)+) (phosphorylating): gap (Ngar_c16720). Alternatively: D-Glyceraldehyde 3-phosphate + Orthophosphate + NADP+ <=> 3-Phospho-D-glyceroyl phosphate + NADPH + H+ (R01063, EC 1.2.1.59). Catalysed by glyceraldehyde-3-phosphate dehydrogenase (NAD(P)+) (phosphorylating): gap.
6. D-Glyceraldehyde 3-phosphate <=> Glycerone phosphate (R01015, EC 5.3.1.1). Catalysed by triosephosphate isomerase (TIM): tpiA (Ngar_c02940).
7. Glycerone phosphate + D-Glyceraldehyde 3-phosphate <=> D-Fructose 1,6-bisphosphate. D-Fructose 1,6-bisphosphate <=> Glycerone phosphate + D-Glyceraldehyde 3-phosphate (R01068, EC 4.1.2.13). Catalysed by fructose 1,6-bisphosphate aldolase/phosphatase: fbp (Ngar_c02930); fructose-bisphosphate aldolase / 2-amino-3,7-dideoxy-D-threo-hept-6-ulosonate synthase: aroGFH (Ngar_c16210).
8. D-Fructose 1,6-bisphosphate <=> D-Fructose 6-phosphate. D-Fructose 1,6-bisphosphate + H2O <=> D-Fructose 6-phosphate + Orthophosphate (R00762, EC 3.1.3.11). Catalysed by fructose 1,6-bisphosphate aldolase/phosphatase: fbp.

Reaction sequence 3 (genes listed for only part of it):
1. Acetyl-CoA <=> Acetoacetyl-CoA. 2 Acetyl-CoA <=> CoA + Acetoacetyl-CoA (R00238, EC 2.3.1.9). Catalysed by acetyl-CoA C-acetyltransferase: Ngar_c00180, Ngar_c17490.
2. Acetoacetyl-CoA + Acetyl-CoA <=> (S)-3-Hydroxy-3-methylglutaryl-CoA. (S)-3-Hydroxy-3-methylglutaryl-CoA + CoA <=> Acetyl-CoA + H2O + Acetoacetyl-CoA (R01978, EC 2.3.3.10). Catalysed by hydroxymethylglutaryl-CoA synthase: hcs (Ngar_c24080).
3. (S)-3-Hydroxy-3-methylglutaryl-CoA => (R)-Mevalonate. (R)-Mevalonate + CoA + 2 NAD+ <=> (S)-3-Hydroxy-3-methylglutaryl-CoA + 2 NADH + 2 H+ (R02081, EC 1.1.1.88). Catalysed by hydroxymethylglutaryl-CoA reductase: mvaA (Ngar_c30640).
4. (R)-Mevalonate <=> (R)-5-Phosphomevalonate. ATP + (R)-Mevalonate <=> ADP + (R)-5-Phosphomevalonate (R02245, EC 2.7.1.36). Catalysed by mevalonate kinase: mvk (Ngar_c11110).
5. (R)-5-Phosphomevalonate <=> trans-Anhydromevalonate 5-phosphate. (R)-5-Phosphomevalonate <=> trans-Anhydromevalonate 5-phosphate + H2O (R12894, EC 4.2.1.182). Catalysed by phosphomecalonate degydratase small subunit: Ngar_c08150; phosphomecalonate degydratase large subunit: Ngar_c08140.
6. trans-Anhydromevalonate 5-phosphate <=> Isopentenyl phosphate. trans-Anhydromevalonate 5-phosphate <=> Isopentenyl phosphate + CO2 (R12895, EC 4.1.1.126). Catalysed by flavin prenyltransferase: Ngar_c34480; anhydromevalonate phosphate decarboxylase: Ngar_c07630.
7. From the product of step 3: (R)-Mevalonate <=> (R)-Mevalonate 3-phosphate. Reaction R10779. No gene is listed for this step.
8. (R)-Mevalonate 3-phosphate <=> (R)-Mevalonate 3,5-bisphosphate. Reaction R10780. No gene is listed for this step.
9. (R)-Mevalonate 3,5-bisphosphate <=> Isopentenyl phosphate. Reaction R10781. No gene is listed for this step.
10. Isopentenyl phosphate <=> Isopentenyl diphosphate. ATP + Isopentenyl phosphate <=> ADP + Isopentenyl diphosphate (R10093, EC 2.7.4.26). Catalysed by isopentenyl phosphate kinase: Ngar_c21610.
11. Isopentenyl diphosphate <=> Dimethylallyl diphosphate (R01123, EC 5.3.3.2). Catalysed by isopentenyl-diphosphate Delta-isomerase: fni (Ngar_c21600).

Reaction sequence 4:
1. L-Aspartate <=> 4-Phospho-L-aspartate. ATP + L-Aspartate <=> ADP + 4-Phospho-L-aspartate (R00480, EC 2.7.2.4). Catalysed by aspartate kinase: thrA (Ngar_c25250), Ngar_c33870.
2. 4-Phospho-L-aspartate <=> L-Aspartate 4-semialdehyde. L-Aspartate 4-semialdehyde + Orthophosphate + NADP+ <=> 4-Phospho-L-aspartate + NADPH + H+ (R02291, EC 1.2.1.11). Catalysed by aspartate-semialdehyde dehydrogenase: asd (Ngar_c01110).
3. L-Aspartate 4-semialdehyde <=> L-Homoserine. L-Homoserine + NAD+ <=> L-Aspartate 4-semialdehyde + NADH + H+ (R01773, EC 1.1.1.3). Catalysed by homoserine dehydrogenase: hom (Ngar_c16950). Alternatively: L-Homoserine + NADP+ <=> L-Aspartate 4-semialdehyde + NADPH + H+ (R01775, EC 1.1.1.3). Catalysed by homoserine dehydrogenase: hom.
4. L-Homoserine <=> O-Phospho-L-homoserine. ATP + L-Homoserine <=> ADP + O-Phospho-L-homoserine (R01771, EC 2.7.1.39). Catalysed by homoserine kinase: thrB (Ngar_c21970).
5. O-Phospho-L-homoserine <=> L-Threonine. O-Phospho-L-homoserine + H2O <=> L-Threonine + Orthophosphate (R01466, EC 4.2.3.1). Catalysed by threonine synthase: thrC1 (Ngar_c17620), thrC2 (Ngar_c35950).

Reaction sequence 5:
1. 5-Amino-6-(1-D-ribitylamino)uracil <=> 5-Amino-5-(4-hydroxybenzyl)-6-(D-ribitylimino)-5,6-dihydrouracil. 5-Amino-6-(1-D-ribitylamino)uracil + L-Tyrosine + S-Adenosyl-L-methionine <=> 5-Amino-5-(4-hydroxybenzyl)-6-(D-ribitylimino)-5,6-dihydrouracil + Iminoglycine + L-Methionine + 5'-Deoxyadenosine (R12161, EC 2.5.1.147). Catalysed by 5-amino-6-(D-ribitylamino)uracil---L-tyrosine 4-hydroxyphenyl transferase: cofH1 (Ngar_c12350).
2. 5-Amino-5-(4-hydroxybenzyl)-6-(D-ribitylimino)-5,6-dihydrouracil <=> 7,8-Didemethyl-8-hydroxy-5-deazariboflavin. 5-Amino-5-(4-hydroxybenzyl)-6-(D-ribitylimino)-5,6-dihydrouracil + S-Adenosyl-L-methionine <=> 7,8-Didemethyl-8-hydroxy-5-deazariboflavin + Ammonia + L-Methionine + 5'-Deoxyadenosine (R12162, EC 4.3.1.32). Catalysed by 7,8-didemethyl-8-hydroxy-5-deazariboflavin synthase: cofG (Ngar_c12340).
3. New starting compound: (2S)-2-Phospholactate <=> (2S)-Lactyl-2-diphospho-5'-guanosine. (2S)-2-Phospholactate + GTP <=> (2S)-Lactyl-2-diphospho-5'-guanosine + Diphosphate (R09397, EC 2.7.7.68). Catalysed by 2-phospho-L-lactate/phosphoenolpyruvate guanylyltransferase: cofC (Ngar_c13860).
4. (2S)-Lactyl-2-diphospho-5'-guanosine + 7,8-Didemethyl-8-hydroxy-5-deazariboflavin <=> Coenzyme F420-0. 7,8-Didemethyl-8-hydroxy-5-deazariboflavin + (2S)-Lactyl-2-diphospho-5'-guanosine <=> Coenzyme F420-0 + GMP (R09398, EC 2.7.8.28). Catalysed by LPPG:FO 2-phospho-L-lactate transferase: cofD (Ngar_c13870).
5. Coenzyme F420-0 <=> Coenzyme F420-1. Coenzyme F420-0 + GTP + L-Glutamate <=> Coenzyme F420-1 + GDP + Orthophosphate (R09399, EC 6.3.2.31). Catalysed by coenzyme F420-0:L-glutamate ligase / coenzyme F420-1:gamma-L-glutamate ligase: cofE1 (Ngar_c21810).
6. Coenzyme F420-1 <=> Coenzyme F420. Coenzyme F420-1 + GTP + L-Glutamate <=> Coenzyme F420 + GDP + Orthophosphate (R09400, EC 6.3.2.34). Catalysed by coenzyme F420-0:L-glutamate ligase / coenzyme F420-1:gamma-L-glutamate ligase: cofE1.

Reaction sequence 6:
1. L-2-Aminoadipate <=> LysW-gamma-L-alpha-aminoadipate. L-2-Aminoadipate + alpha-Aminoadipate carrier protein LysW + ATP <=> LysW-gamma-L-alpha-aminoadipate + ADP + Orthophosphate (R09775, EC 6.3.2.43). Catalysed by [lysine-biosynthesis-protein LysW]---L-2-aminoadipate ligase: lysX1 (Ngar_c14560), lysX2 (Ngar_c29970).
2. LysW-gamma-L-alpha-aminoadipate <=> LysW-gamma-L-alpha-aminoadipyl 6-phosphate. LysW-gamma-L-alpha-aminoadipate + ATP <=> LysW-gamma-L-alpha-aminoadipyl 6-phosphate + ADP (R09776, EC 2.7.2.17). Catalysed by [amino group carrier protein]-L-2-aminoadipate/L-glutamate 6-kinase: argB (Ngar_c29950).
3. LysW-gamma-L-alpha-aminoadipyl 6-phosphate <=> LysW-gamma-L-alpha-aminoadipate 6-semialdehyde. LysW-gamma-L-alpha-aminoadipyl 6-phosphate + NADPH + H+ <=> LysW-gamma-L-alpha-aminoadipate 6-semialdehyde + NADP+ + Orthophosphate (R09777, EC 1.2.1.103). Catalysed by [amino group carrier protein]-6-phospho-L-2-aminoadipate/5-phospho-L-glutamate reductase: argC (Ngar_c29960).
4. LysW-gamma-L-alpha-aminoadipate 6-semialdehyde <=> LysW-gamma-L-lysine. LysW-gamma-L-alpha-aminoadipate 6-semialdehyde + L-Glutamate <=> LysW-gamma-L-lysine + 2-Oxoglutarate (R09778, EC 2.6.1.118). Catalysed by [amino-group carrier protein]-gamma-(L-lysyl/L-ornithyl)-L-glutamate aminotransferase: argD2 (Ngar_c29940).
5. LysW-gamma-L-lysine <=> L-Lysine. LysW-gamma-L-lysine + H2O <=> L-Lysine + alpha-Aminoadipate carrier protein LysW (R09779, EC 3.5.1.130). Catalysed by [amino group carrier protein]-lysine/ornithine hydrolase: lysK (Ngar_c14550).

Reaction sequence 7:
1. UMP <=> UDP. ATP + UMP <=> ADP + UDP (R00158, EC 2.7.4.22). Catalysed by uridylate kinase: pyrH (Ngar_c26320).
2. UDP <=> UTP. ATP + UDP <=> ADP + UTP (R00156, EC 2.7.4.6). Catalysed by nucleoside-diphosphate kinase: Ngar_c28280.
3. UTP <=> CTP. ATP + UTP + Ammonia <=> ADP + Orthophosphate + CTP (R00571, EC 6.3.4.2). Catalysed by CTP synthase: pyrG (Ngar_c16570). Alternatively: ATP + UTP + L-Glutamine + H2O <=> ADP + Orthophosphate + CTP + L-Glutamate (R00573, EC 6.3.4.2). Catalysed by CTP synthase: pyrG.
4. CTP <=> CDP. ATP + CDP <=> ADP + CTP (R00570, EC 2.7.4.6). Catalysed by nucleoside-diphosphate kinase: Ngar_c28280.

Reaction sequence 8:
1. Oxaloacetate + Acetyl-CoA <=> Citrate. Citrate + CoA <=> Acetyl-CoA + H2O + Oxaloacetate (R00351, EC 2.3.3.5). Catalysed by 2-methylcitrate synthase: gltA (Ngar_c03720).
2. Citrate <=> Isocitrate. Citrate <=> cis-Aconitate + H2O (R01325, EC 4.2.1.3). Catalysed by aconitate hydratase: aco (Ngar_c28500). Then: Isocitrate <=> cis-Aconitate + H2O (R01900, EC 4.2.1.3). Catalysed by aconitate hydratase: aco. Alternatively: Citrate <=> Isocitrate (R01324, EC 4.2.1.3). Catalysed by aconitate hydratase: aco.
3. Isocitrate <=> 2-Oxoglutarate. Isocitrate + NAD+ <=> 2-Oxoglutarate + CO2 + NADH + H+ (R00709, EC 1.1.1.41). Catalysed by isocitrate dehydrogenase (NAD+): icd (Ngar_c25160).

Reaction sequence 9 (genes listed for only part of it):
1. Glycine + NAD+ <=> ADP-5-ethyl-4-methylthiazole-2-carboxylate. NAD+ + Glycine + Hydrogen sulfide <=> Nicotinamide + ADP-5-ethyl-4-methylthiazole-2-carboxylate + 3 H2O (R12026, EC 2.4.2.59). Catalysed by sulfide-dependent adenosine diphosphate thiazole synthase: Ngar_c21660.
2. ADP-5-ethyl-4-methylthiazole-2-carboxylate <=> 2-(2-Carboxy-4-methylthiazol-5-yl)ethyl phosphate. Reaction R10711. No gene is listed for this step.
3. New starting compound: Aminoimidazole ribotide <=> 4-Amino-2-methyl-5-(phosphooxymethyl)pyrimidine. Aminoimidazole ribotide + S-Adenosyl-L-methionine <=> 4-Amino-2-methyl-5-(phosphooxymethyl)pyrimidine + 5'-Deoxyadenosine + L-Methionine + Formate + CO (R03472, EC 4.1.99.17). Catalysed by phosphomethylpyrimidine synthase: thiC1 (Ngar_c06770), thiC2 (Ngar_c31570).
4. 4-Amino-2-methyl-5-(phosphooxymethyl)pyrimidine <=> 4-Amino-5-hydroxymethyl-2-methylpyrimidine diphosphate. ATP + 4-Amino-2-methyl-5-(phosphooxymethyl)pyrimidine <=> ADP + 4-Amino-5-hydroxymethyl-2-methylpyrimidine diphosphate (R04509, EC 2.7.4.7). Catalysed by hydroxymethylpyrimidine kinase / phosphomethylpyrimidine kinase / thiamine-phosphate diphosphorylase: thiD (Ngar_c15420).
5. 4-Amino-5-hydroxymethyl-2-methylpyrimidine diphosphate + 2-(2-Carboxy-4-methylthiazol-5-yl)ethyl phosphate <=> Thiamin monophosphate. 4-Amino-5-hydroxymethyl-2-methylpyrimidine diphosphate + 2-(2-Carboxy-4-methylthiazol-5-yl)ethyl phosphate <=> Thiamin monophosphate + Diphosphate + CO2 (R10712, EC 2.5.1.3). Catalysed by hydroxymethylpyrimidine kinase / phosphomethylpyrimidine kinase / thiamine-phosphate diphosphorylase: thiD.
6. Thiamin monophosphate <=> Thiamin diphosphate. ATP + Thiamin monophosphate <=> ADP + Thiamin diphosphate (R00617, EC 2.7.4.16). Catalysed by thiamine-monophosphate kinase: thiL (Ngar_c04590).

Reaction sequence 10:
1. IMP <=> N6-(1,2-Dicarboxyethyl)-AMP. GTP + IMP + L-Aspartate <=> GDP + Orthophosphate + N6-(1,2-Dicarboxyethyl)-AMP (R01135, EC 6.3.4.4). Catalysed by adenylosuccinate synthase: purA (Ngar_c34310).
2. N6-(1,2-Dicarboxyethyl)-AMP <=> AMP. N6-(1,2-Dicarboxyethyl)-AMP <=> Fumarate + AMP (R01083, EC 4.3.2.2). Catalysed by adenylosuccinate lyase: purB (Ngar_c04510).
3. AMP <=> ADP. ATP + AMP <=> 2 ADP (R00127, EC 2.7.4.3). Catalysed by adenylate kinase: adkA (Ngar_c02030); adenylate kinase: Ngar_c32100.
4. ADP <=> ATP. ATP + NDP <=> ADP + Nucleoside triphosphate (R00331, EC 2.7.4.6). Catalysed by nucleoside-diphosphate kinase: Ngar_c28280.

Reaction sequence 11:
1. Sulfate <=> Adenylyl sulfate. ATP + Sulfate <=> Diphosphate + Adenylyl sulfate (R00529, EC 2.7.7.4). Catalysed by sulfate adenylyltransferase: sat (Ngar_c10290).
2. Adenylyl sulfate <=> 3'-Phosphoadenylyl sulfate. ATP + Adenylyl sulfate <=> ADP + 3'-Phosphoadenylyl sulfate (R00509, EC 2.7.1.25). Catalysed by adenylylsulfate kinase: Ngar_c08900, Ngar_c35700.
3. 3'-Phosphoadenylyl sulfate <=> Sulfite. Thioredoxin + 3'-Phosphoadenylyl sulfate <=> Thioredoxin disulfide + Sulfite + Adenosine 3',5'-bisphosphate (R02021, EC 1.8.4.8). Catalysed by phosphoadenosine phosphosulfate reductase: Ngar_c10300.
4. Sulfite <=> Hydrogen sulfide. Hydrogen sulfide + 6 Oxidized ferredoxin + 3 H2O <=> Sulfite + 6 Reduced ferredoxin + 6 H+ (R00859, EC 1.8.7.1). Catalysed by sulfite reductase (ferredoxin): sir1 (Ngar_c06440).

Reaction sequence 12:
1. 3-Methyl-2-oxobutanoic acid + Acetyl-CoA <=> alpha-Isopropylmalate. alpha-Isopropylmalate + CoA <=> Acetyl-CoA + 3-Methyl-2-oxobutanoic acid + H2O (R01213, EC 2.3.3.13). Catalysed by 2-isopropylmalate synthase: leuA (Ngar_c22420).
2. alpha-Isopropylmalate => (2R,3S)-3-Isopropylmalate. alpha-Isopropylmalate <=> 2-Isopropylmaleate + H2O (R03968, EC 4.2.1.33). Catalysed by 3-isopropylmalate/(R)-2-methylmalate dehydratase large subunit: leuC1 (Ngar_c14750), leuC2 (Ngar_c24550); 3-isopropylmalate/(R)-2-methylmalate dehydratase small subunit: leuD1 (Ngar_c14760), leuD2 (Ngar_c24540). Then: (2R,3S)-3-Isopropylmalate <=> 2-Isopropylmaleate + H2O (R04001, EC 4.2.1.33). Catalysed by 3-isopropylmalate/(R)-2-methylmalate dehydratase large subunit: leuC1, leuC2; 3-isopropylmalate/(R)-2-methylmalate dehydratase small subunit: leuD1, leuD2.
3. (2R,3S)-3-Isopropylmalate <=> 4-Methyl-2-oxopentanoate. (2R,3S)-3-Isopropylmalate + NAD+ <=> (2S)-2-Isopropyl-3-oxosuccinate + NADH + H+ (R04426, EC 1.1.1.85). Catalysed by 3-isopropylmalate dehydrogenase: leuB (Ngar_c22430). Then: 4-Methyl-2-oxopentanoate + CO2 <=> (2S)-2-Isopropyl-3-oxosuccinate (R01652). Non-enzymatic.

Reaction sequence 13:
1. Dimethylallyl diphosphate + Isopentenyl diphosphate <=> Geranyl diphosphate. Dimethylallyl diphosphate + Isopentenyl diphosphate <=> Diphosphate + Geranyl diphosphate (R01658, EC 2.5.1.1). Catalysed by geranylgeranyl diphosphate synthase, type I: gds2 (Ngar_c21590).
2. Geranyl diphosphate + Isopentenyl diphosphate <=> trans,trans-Farnesyl diphosphate. Geranyl diphosphate + Isopentenyl diphosphate <=> Diphosphate + trans,trans-Farnesyl diphosphate (R02003, EC 2.5.1.10). Catalysed by geranylgeranyl diphosphate synthase, type I: gds2.
3. trans,trans-Farnesyl diphosphate + Isopentenyl diphosphate <=> Geranylgeranyl diphosphate. trans,trans-Farnesyl diphosphate + Isopentenyl diphosphate <=> Diphosphate + Geranylgeranyl diphosphate (R02061, EC 2.5.1.29). Catalysed by geranylgeranyl diphosphate synthase, type I: gds2.

Reaction sequence 14:
1. Carbamoyl phosphate + L-Ornithine <=> L-Citrulline. Carbamoyl phosphate + L-Ornithine <=> Orthophosphate + L-Citrulline (R01398, EC 2.1.3.3). Catalysed by ornithine carbamoyltransferase: argF (Ngar_c24350).
2. L-Citrulline + L-Aspartate <=> N-(L-Arginino)succinate. ATP + L-Citrulline + L-Aspartate <=> AMP + Diphosphate + N-(L-Arginino)succinate (R01954, EC 6.3.4.5). Catalysed by argininosuccinate synthase: argG (Ngar_c29990).
3. N-(L-Arginino)succinate <=> L-Arginine + Fumarate. N-(L-Arginino)succinate <=> Fumarate + L-Arginine (R01086, EC 4.3.2.1). Catalysed by argininosuccinate lyase: argH (Ngar_c14590).

Reaction sequence 15:
1. D-Fructose 6-phosphate <=> D-Mannose 6-phosphate. D-Mannose 6-phosphate <=> D-Fructose 6-phosphate (R00772, EC 5.3.1.8). Catalysed by mannose-6-phosphate isomerase: Ngar_c00660, Ngar_c29740.
2. D-Mannose 6-phosphate <=> D-Mannose 1-phosphate (R01818, EC 5.4.2.8). Catalysed by phosphomannomutase / phosphoglucomutase: glmM (Ngar_c28320).
3. D-Mannose 1-phosphate <=> GDP-mannose. GTP + D-Mannose 1-phosphate <=> Diphosphate + GDP-mannose (R00885, EC 2.7.7.13). Catalysed by mannose-1-phosphate guanylyltransferase: Ngar_c15410.

Reaction sequence 16:
1. L-Proline <=> (S)-1-Pyrroline-5-carboxylate. L-Proline + Quinone <=> (S)-1-Pyrroline-5-carboxylate + Hydroquinone (R01253, EC 1.5.5.2). Catalysed by proline dehydrogenase: Ngar_c32560.
2. (S)-1-Pyrroline-5-carboxylate <=> L-Glutamate 5-semialdehyde. L-Glutamate 5-semialdehyde <=> (S)-1-Pyrroline-5-carboxylate + H2O (R03314). Non-enzymatic.
3. L-Glutamate 5-semialdehyde <=> L-Glutamate. L-Glutamate 5-semialdehyde + NADP+ + H2O <=> L-Glutamate + NADPH + H+ (R13148, EC 1.2.1.88). Catalysed by 1-pyrroline-5-carboxylate dehydrogenase: rocA (Ngar_c32570).

Reaction sequence 17 (genes listed for only part of it):
1. Uroporphyrinogen III <=> Precorrin 2. 2 S-Adenosyl-L-methionine + Uroporphyrinogen III <=> 2 S-Adenosyl-L-homocysteine + Precorrin 2 (R03194, EC 2.1.1.107). Catalysed by uroporphyrin-III C-methyltransferase: cysG (Ngar_c26110).
2. Precorrin 2 <=> Sirohydrochlorin. Precorrin 2 + NAD+ <=> Sirohydrochlorin + NADH + H+ (R03947, EC 1.3.1.76). Catalysed by precorrin-2 dehydrogenase: Ngar_c23080.
3. Sirohydrochlorin <=> Cobalt-sirohydrochlorin. Reaction R05807. No gene is listed for this step.
4. Cobalt-sirohydrochlorin <=> Cobalt-factor III. Cobalt-sirohydrochlorin + S-Adenosyl-L-methionine <=> Cobalt-factor III + S-Adenosyl-L-homocysteine (R05808, EC 2.1.1.151). Catalysed by precorrin-2/cobalt-factor-2 C20-methyltransferase: cobI (Ngar_c35340).
5. Cobalt-factor III <=> Cobalt-precorrin 4. S-Adenosyl-L-methionine + Cobalt-factor III + Reduced acceptor <=> S-Adenosyl-L-homocysteine + Cobalt-precorrin 4 + Acceptor (R11580, EC 2.1.1.272). Catalysed by precorrin-3B C17-methyltransferase / cobalt-factor III methyltransferase: cbiHC (Ngar_c25240).
6. Cobalt-precorrin 4 <=> Cobalt-precorrin 5A. Cobalt-precorrin 4 + S-Adenosyl-L-methionine <=> Cobalt-precorrin 5A + S-Adenosyl-L-homocysteine (R05810, EC 2.1.1.271). Catalysed by precorrin-4/cobalt-precorrin-4 C11-methyltransferase: cobM (Ngar_c35350).
7. Cobalt-precorrin 5A <=> Cobalt-precorrin 5B. Cobalt-precorrin 5A + H2O <=> Cobalt-precorrin 5B + Acetaldehyde (R07772, EC 3.7.1.12). Catalysed by cobalt-precorrin 5A hydrolase: cbiG (Ngar_c18040).
8. Cobalt-precorrin 5B <=> Cobalt-precorrin 6. Cobalt-precorrin 5B + S-Adenosyl-L-methionine <=> Cobalt-precorrin 6 + S-Adenosyl-L-homocysteine (R07773, EC 2.1.1.195). Catalysed by cobalt-precorrin-5B (C1)-methyltransferase: cbiD (Ngar_c18070).
9. Cobalt-precorrin 6 <=> Cobalt-dihydro-precorrin 6. Reaction R05812. No gene is listed for this step.
10. Cobalt-dihydro-precorrin 6 <=> Cobalt-precorrin 7. Cobalt-dihydro-precorrin 6 + S-Adenosyl-L-methionine <=> Cobalt-precorrin 7 + S-Adenosyl-L-homocysteine + CO2 (R07774, EC 2.1.1.196). Catalysed by cobalt-precorrin-6B (C15)-methyltransferase: cbiT (Ngar_c31820).
11. Cobalt-precorrin 7 <=> Cobalt-precorrin 8. Cobalt-precorrin 7 + S-Adenosyl-L-methionine <=> Cobalt-precorrin 8 + S-Adenosyl-L-homocysteine (R07775, EC 2.1.1.289). Catalysed by cobalt-precorrin-7 (C5)-methyltransferase: cbiE (Ngar_c35870).
12. Cobalt-precorrin 8 <=> Cobyrinate (R05814, EC 5.4.99.60). Catalysed by precorrin-8X/cobalt-precorrin-8 methylmutase: cobH (Ngar_c17990).
13. Cobyrinate <=> Cob(II)yrinate a,c diamide. Cobyrinate + 2 L-Glutamine + 2 ATP + 2 H2O <=> Cob(II)yrinate a,c diamide + 2 L-Glutamate + 2 ADP + 2 Orthophosphate (R05815, EC 6.3.5.11). Catalysed by cobyrinic acid a,c-diamide synthase: cobB (Ngar_c17980).

Reaction sequence 18 (genes listed for only part of it):
1. 5-Phospho-alpha-D-ribose 1-diphosphate + L-Glutamine <=> 5-Phosphoribosylamine. 5-Phosphoribosylamine + Diphosphate + L-Glutamate <=> L-Glutamine + 5-Phospho-alpha-D-ribose 1-diphosphate + H2O (R01072, EC 2.4.2.14). Catalysed by amidophosphoribosyltransferase: Ngar_c14770, purF (Ngar_c15900).
2. 5-Phosphoribosylamine <=> 5'-Phosphoribosylglycinamide. ATP + 5-Phosphoribosylamine + Glycine <=> ADP + Orthophosphate + 5'-Phosphoribosylglycinamide (R04144, EC 6.3.4.13). Catalysed by phosphoribosylamine---glycine ligase: purD (Ngar_c22580).
3. 5'-Phosphoribosylglycinamide <=> 5'-Phosphoribosyl-N-formylglycinamide. 10-Formyltetrahydrofolate + 5'-Phosphoribosylglycinamide <=> Tetrahydrofolate + 5'-Phosphoribosyl-N-formylglycinamide (R04325, EC 2.1.2.2). Catalysed by phosphoribosylglycinamide formyltransferase 1: purN (Ngar_c04380).
4. 5'-Phosphoribosyl-N-formylglycinamide <=> 2-(Formamido)-N1-(5'-phosphoribosyl)acetamidine. ATP + 5'-Phosphoribosyl-N-formylglycinamide + L-Glutamine + H2O <=> ADP + Orthophosphate + 2-(Formamido)-N1-(5'-phosphoribosyl)acetamidine + L-Glutamate (R04463, EC 6.3.5.3). Catalysed by phosphoribosylformylglycinamidine synthase subunit PurS: purS (Ngar_c15820); phosphoribosylformylglycinamidine synthase subunit PurQ / glutaminase: purQ (Ngar_c15880); phosphoribosylformylglycinamidine synthase subunit PurL: purL (Ngar_c15890).
5. 2-(Formamido)-N1-(5'-phosphoribosyl)acetamidine <=> Aminoimidazole ribotide. ATP + 2-(Formamido)-N1-(5'-phosphoribosyl)acetamidine <=> ADP + Orthophosphate + Aminoimidazole ribotide (R04208, EC 6.3.3.1). Catalysed by phosphoribosylformylglycinamidine cyclo-ligase: purM (Ngar_c03730).
6. Aminoimidazole ribotide <=> 5-Carboxyamino-1-(5-phospho-D-ribosyl)imidazole. ATP + Aminoimidazole ribotide + HCO3- <=> ADP + Orthophosphate + 5-Carboxyamino-1-(5-phospho-D-ribosyl)imidazole (R07404, EC 6.3.4.18). Catalysed by 5-(carboxyamino)imidazole ribonucleotide synthase: purK (Ngar_c17220).
7. 5-Carboxyamino-1-(5-phospho-D-ribosyl)imidazole <=> 1-(5-Phospho-D-ribosyl)-5-amino-4-imidazolecarboxylate (R07405, EC 5.4.99.18). Catalysed by 5-(carboxyamino)imidazole ribonucleotide mutase: purE (Ngar_c17210).
8. 1-(5-Phospho-D-ribosyl)-5-amino-4-imidazolecarboxylate <=> 1-(5'-Phosphoribosyl)-5-amino-4-(N-succinocarboxamide)-imidazole. ATP + 1-(5-Phospho-D-ribosyl)-5-amino-4-imidazolecarboxylate + L-Aspartate <=> ADP + Orthophosphate + 1-(5'-Phosphoribosyl)-5-amino-4-(N-succinocarboxamide)-imidazole (R04591, EC 6.3.2.6). Catalysed by phosphoribosylaminoimidazole-succinocarboxamide synthase: purC (Ngar_c17230).
9. 1-(5'-Phosphoribosyl)-5-amino-4-(N-succinocarboxamide)-imidazole <=> 1-(5'-Phosphoribosyl)-5-amino-4-imidazolecarboxamide. 1-(5'-Phosphoribosyl)-5-amino-4-(N-succinocarboxamide)-imidazole <=> Fumarate + 1-(5'-Phosphoribosyl)-5-amino-4-imidazolecarboxamide (R04559, EC 4.3.2.2). Catalysed by adenylosuccinate lyase: purB.
10. 1-(5'-Phosphoribosyl)-5-amino-4-imidazolecarboxamide <=> 1-(5'-Phosphoribosyl)-5-formamido-4-imidazolecarboxamide. Formate + ATP + 1-(5'-Phosphoribosyl)-5-amino-4-imidazolecarboxamide <=> ADP + Orthophosphate + 1-(5'-Phosphoribosyl)-5-formamido-4-imidazolecarboxamide (R06975, EC 6.3.4.23). Catalysed by 5-formaminoimidazole-4-carboxamide-1-(beta)-D-ribofuranosyl 5'-monophosphate synthetase: purP1 (Ngar_c02760), purP2 (Ngar_c27450).
11. 1-(5'-Phosphoribosyl)-5-formamido-4-imidazolecarboxamide <=> IMP. Reaction R01127. No gene is listed for this step.

Reaction sequence 19 (genes listed for only part of it):
1. CO2 + D-Ribulose 1,5-bisphosphate <=> 3-Phospho-D-glycerate. Reaction R00024. No gene is listed for this step.
2. 3-Phospho-D-glycerate <=> 3-Phospho-D-glyceroyl phosphate. Reaction R01512 (pgk), as in step 4 of reaction sequence 2.
3. 3-Phospho-D-glyceroyl phosphate <=> D-Glyceraldehyde 3-phosphate. Reaction R01061 (gap), as in step 5 of reaction sequence 2. Alternatively: Reaction R01063 (gap), as in step 5 of reaction sequence 2.
4. D-Glyceraldehyde 3-phosphate <=> Glycerone phosphate. Reaction R01015 (tpiA), as in step 6 of reaction sequence 2.
5. D-Glyceraldehyde 3-phosphate + Glycerone phosphate <=> D-Fructose 1,6-bisphosphate. Reaction R01068 (fbp, aroGFH), as in step 7 of reaction sequence 2.
6. D-Fructose 1,6-bisphosphate <=> D-Fructose 6-phosphate. Reaction R00762 (fbp), as in step 8 of reaction sequence 2.
7. D-Fructose 6-phosphate + D-Glyceraldehyde 3-phosphate <=> D-Erythrose 4-phosphate + D-Xylulose 5-phosphate (R01067, EC 2.2.1.1). Catalysed by transketolase: tktA (Ngar_c34770), tktB (Ngar_c34780).
8. D-Erythrose 4-phosphate + Glycerone phosphate <=> Sedoheptulose 1,7-bisphosphate. Reaction R01829. No gene is listed for this step.
9. From the product of step 7: D-Erythrose 4-phosphate + D-Fructose 6-phosphate <=> Sedoheptulose 7-phosphate + D-Glyceraldehyde 3-phosphate. Sedoheptulose 7-phosphate + D-Glyceraldehyde 3-phosphate <=> D-Erythrose 4-phosphate + D-Fructose 6-phosphate (R08575, EC 2.2.1.2). Catalysed by transaldolase: tal (Ngar_c34790).
10. From the product of step 8: Sedoheptulose 1,7-bisphosphate <=> Sedoheptulose 7-phosphate. Reaction R01845. No gene is listed for this step.
11. Sedoheptulose 7-phosphate + D-Glyceraldehyde 3-phosphate <=> D-Ribose 5-phosphate + D-Xylulose 5-phosphate (R01641, EC 2.2.1.1). Catalysed by transketolase: tktA, tktB.
12. D-Ribose 5-phosphate <=> D-Ribulose 5-phosphate (R01056, EC 5.3.1.6). Catalysed by ribose 5-phosphate isomerase A: rpiA1 (Ngar_c06350), rpiA2 (Ngar_c13740).
13. From the product of step 11: D-Xylulose 5-phosphate <=> D-Ribulose 5-phosphate. Reaction R01529. No gene is listed for this step.
14. D-Ribulose 5-phosphate <=> D-Ribulose 1,5-bisphosphate. Reaction R01523. No gene is listed for this step.

Reaction sequence 20:
1. Acetyl-CoA + Oxaloacetate <=> Citrate. Reaction R00351 (gltA), as in step 1 of reaction sequence 8.

The pathway described above: Metabolic pathways - Candidatus Nitrososphaera gargensis
KEGG pathway nga01100
Class: Pathway map
